Lipopolysaccharide Biosynthesis / Recycling in Actinomyces odontolyticus ATCC 17982
Subsystem of EMBL GEMs Actinomyces odontolyticus ATCC 17982, a genome-scale metabolic model of Actinomyces odontolyticus ATCC 17982. It holds 14 reactions and 1 gene.
The model file names no subsystems; reactions are grouped by the subsystem or pathway that their identifiers have in BiGG, VMH, KEGG or MetaCyc, so a group may be only a fragment of its pathway.

1. 3-deoxy -D-manno-octulosonic -acid 8-phosphate synthase (KDOPS), EC 2.5.1.55
   D-Arabinose 5-phosphate + H2O + Phosphoenolpyruvate → 3-Deoxy-D-manno-octulosonate 8-phosphate + Phosphate  (cytosol)

2. 3-deoxy-manno-octulosonate-8-phosphatase (KDOPP), EC 3.1.3.45
   H2O + 3-Deoxy-D-manno-octulosonate 8-phosphate → 3-Deoxy-D-manno-2-octulosonate + Phosphate  (cytosol)

3. UDP-N-acetylglucosamine acyltransferase (UAGAAT), EC 2.3.1.129
   (R)-3-Hydroxytetradecanoyl-[acyl-carrier protein] + UDP-N-acetyl-D-glucosamine ⇌ Acyl carrier protein + UDP-3-O-(3-hydroxytetradecanoyl)-N-acetylglucosamine  (cytosol)

4. UDP-3-O-acetylglucosamine deacetylase (UHGADA), EC 3.5.1.108
   H2O + UDP-3-O-(3-hydroxytetradecanoyl)-N-acetylglucosamine → Acetate + UDP-3-O-(3-hydroxytetradecanoyl)-D-glucosamine  (cytosol)

5. UDP-3-O-(3-hydroxymyristoyl)glucosamine acyltransferase (U23GAAT), EC 2.3.1.191
   (R)-3-Hydroxytetradecanoyl-[acyl-carrier protein] + UDP-3-O-(3-hydroxytetradecanoyl)-D-glucosamine → Acyl carrier protein + H+ + UDP-2,3-bis(3-hydroxytetradecanoyl)glucosamine  (cytosol)

6. Lipid A disaccaride synthase (LPADSS), EC 2.4.1.182
   2,3-Bis(3-hydroxytetradecanoyl)-beta-D-glucosaminyl 1-phosphate + UDP-2,3-bis(3-hydroxytetradecanoyl)glucosamine → H+ + Lipid A Disaccharide + UDP  (cytosol)

7. Tetraacyldisaccharide 4'kinase (TDSK), EC 2.7.1.130
   ATP + Lipid A Disaccharide → ADP + H+ + 2,3,2'3'-Tetrakis(beta-hydroxymyristoyl)-D-glucosaminyl-1,6-beta-D-glucosamine 1,4'-bisphosphate  (cytosol)

8. 3-deoxy-D-manno-octulosonic acid transferase (MOAT), EC 2.4.99.12
   CMP-3-deoxy-D-manno-octulosonate + 2,3,2'3'-Tetrakis(beta-hydroxymyristoyl)-D-glucosaminyl-1,6-beta-D-glucosamine 1,4'-bisphosphate → CMP + H+ + KDO-lipid IV(A)  (cytosol)

9. 3-deoxy-D-manno-octulosonic acid transferase (MOAT2), EC 2.4.99.13
   CMP-3-deoxy-D-manno-octulosonate + KDO-lipid IV(A) → CMP + H+ + KDO(2)-lipid IV(A)  (cytosol)

10. Endotoxin Synthesis (palmitoleoyl ACP) (EDTXS3)
   Cis-hexadec-9-enoyl-[acyl-carrier protein] (n-C16:1) + KDO(2)-lipid IV(A) → Acyl carrier protein + KDO(2)-lipid IV(A) with palmitoleoyl  (cytosol)

11. Endotoxin Synthesis (myristoyl transferase) (EDTXS4)
   KDO(2)-lipid IV(A) with palmitoleoyl + Myristoyl-ACP (n-C14:0ACP) → Acyl carrier protein + Cold adapted KDO(2)-lipid (A)  (cytosol)

12. Lipid (cold) A transport via ABC system (periplasm) (LIPACabcpp)
   ATP [cytosol] + H2O [cytosol] + Cold adapted KDO(2)-lipid (A) [cytosol] → ADP [cytosol] + H+ [cytosol] + Phosphate [cytosol] + Cold adapted KDO(2)-lipid (A) [periplasm]
   Genes: WP_003793077.1

13. Cold lipid A transport via vector (periplasm to extracellular) (CLIPAtex)
   Cold adapted KDO(2)-lipid (A) [periplasm] → Cold adapted KDO(2)-lipid (A) [extracellular space]

14. UDP-sugar hydrolase (USHD), EC 3.6.1.54
   H2O + UDP-2,3-bis(3-hydroxytetradecanoyl)glucosamine → 2 H+ + 2,3-Bis(3-hydroxytetradecanoyl)-beta-D-glucosaminyl 1-phosphate + UMP  (cytosol)